One subsystem of EMBL GEMs Capnocytophaga granulosa ATCC 51502, a genome-scale metabolic model of Capnocytophaga granulosa ATCC 51502: 18 reactions and 23 genes.
The model file names no subsystems; reactions are grouped by the subsystem or pathway that their identifiers have in BiGG, VMH, KEGG or MetaCyc, so a group may be only a fragment of its pathway.

1. Enolase, EC 4.2.1.11
   D-Glycerate 2-phosphate <-> H2O + Phosphoenolpyruvate  (cytosol)
   Genes: eno

2. Pyruvate kinase, EC 2.7.1.40
   ADP + H+ + Phosphoenolpyruvate -> ATP + Pyruvate  (cytosol)
   Genes: fabF or WP_040356814.1

3. Pyruvate dehydrogenase, EC 2.3.1.12
   Coenzyme A + Nicotinamide adenine dinucleotide + Pyruvate -> Acetyl-CoA + CO2 + Nicotinamide adenine dinucleotide - reduced  (cytosol)
   Genes: pdhA and DY242_RS10280 and lpdA and DY242_RS00835

4. Glycine-cleavage complex, EC 1.8.1.4
   Nicotinamide adenine dinucleotide + Dihydrolipolprotein -> H+ + Nicotinamide adenine dinucleotide - reduced + Lipoylprotein  (cytosol)
   Genes: lpdA

5. PEPCK re, EC 4.1.1.32
   GTP + Oxaloacetate -> CO2 + GDP + Phosphoenolpyruvate  (cytosol)
   Genes: pckA

6. Phosphoglycerate mutase, EC 5.4.2.12
   D-Glycerate 2-phosphate <-> 3-Phospho-D-glycerate  (cytosol)
   Genes: gpmA or DY242_RS02025

7. Phosphoglycerate kinase, EC 2.7.2.3
   3-Phospho-D-glycerate + ATP <-> 3-Phospho-D-glyceroyl phosphate + ADP  (cytosol)
   Genes: DY242_RS08630

8. Glyceraldehyde-3-phosphate dehydrogenase, EC 1.2.1.59
   Glyceraldehyde 3-phosphate + Nicotinamide adenine dinucleotide + Phosphate <-> 3-Phospho-D-glyceroyl phosphate + H+ + Nicotinamide adenine dinucleotide - reduced  (cytosol)
   Genes: gap

9. Fructose-bisphosphate aldolase, EC 4.1.2.13
   D-Fructose 1,6-bisphosphate <-> Dihydroxyacetone phosphate + Glyceraldehyde 3-phosphate  (cytosol)
   Genes: DY242_RS02975 or fbaA

10. Triose-phosphate isomerase, EC 5.3.1.1
   Dihydroxyacetone phosphate <-> Glyceraldehyde 3-phosphate  (cytosol)
   Genes: DY242_RS08630 or tpiA

11. Fructose-bisphosphatase, EC 3.1.3.11
   D-Fructose 1,6-bisphosphate + H2O -> D-Fructose 6-phosphate + Phosphate  (cytosol)
   Genes: fbp

12. Phosphofructokinase, EC 2.7.1.11
   ATP + D-Fructose 6-phosphate -> ADP + D-Fructose 1,6-bisphosphate + H+  (cytosol)
   Genes: pfkA

13. Glucose-6-phosphate isomerase, EC 5.3.1.9
   D-Glucose 6-phosphate <-> D-Fructose 6-phosphate  (cytosol)
   Genes: pgi

14. Glucose-6-phosphate phosphatase, EC 3.1.3.9
   D-Glucose 6-phosphate + H2O -> D-Glucose + Phosphate  (cytosol)
   Genes: DY242_RS01720

15. Hexokinase (D-glucose:ATP), EC 2.7.1.2
   ATP + D-Glucose -> ADP + D-Glucose 6-phosphate + H+  (cytosol)

16. Glycogen phosphorylase
   Glycogen + Phosphate -> D-Glucose 1-phosphate  (cytosol)
   Genes: glgP or DY242_RS04525

17. Glucose-1-phosphate adenylyltransferase, EC 2.7.7.27
   ATP + D-Glucose 1-phosphate + H+ -> ADPglucose + Diphosphate  (cytosol)

18. Glycogen synthase (ADPGlc), EC 2.4.1.21
   ADPglucose -> ADP + Glycogen + H+  (cytosol)
   Genes: bshA or DY242_RS06070

Genes: eno, DY242_RS02975, fbaA, fbp, DY242_RS01720, gap, lpdA, glgP, DY242_RS04525, bshA, DY242_RS06070, pdhA, DY242_RS10280, DY242_RS00835, pckA, pfkA, pgi, DY242_RS08630, gpmA, DY242_RS02025, fabF, WP_040356814.1, tpiA

Subsystem: Glycolysis / Gluconeogenesis